One subsystem of 1352.8996 (emmamglass/Bacterial_Pathogens_GENRE_Database), a genome-scale metabolic model of Enterococcus faecium: 12 reactions and 15 genes.
The model file names no subsystems; reactions are grouped by the subsystem or pathway that their identifiers have in BiGG, VMH, KEGG or MetaCyc, so a group may be only a fragment of its pathway.
Gene identifiers with a prefix, such as rum:CK1_06990, appear to be sequence matches in KEGG and can belong to other species.

reaction | equation | compartment | EC | gene rule | PMID
5-Formyltetrahydrofolate Cyclo-Ligase | ATP + 5-Formyltetrahydrofolate → ADP + Phosphate + 5-10-Methenyltetrahydrofolate | cytosol | 6.3.3.2 | rum:CK1_06990 or lcn:C270_04450 or efc:EFAU004_01752 or lpil:LIP_0154 | -
N2-Formyl-N1-(5-phospho-D-ribosyl)glycinamide formyltransferase | N-Formyl-GAR + 2 H+ + Tetrahydrofolate ⇌ 5-10-Methenyltetrahydrofolate + GAR + H2O | cytosol | 2.1.2.2 | efc:EFAU004_01106 | -
Methenyltetrahydrofolate Cyclohydrolase | H+ + 10-Formyltetrahydrofolate ⇌ H2O + 5-10-Methenyltetrahydrofolate | cytosol | 3.5.4.9 | efc:EFAU004_00752 | -
Methylenetetrahydrofolate Dehydrogenase (Nadp+) | NADPH + 5-10-Methenyltetrahydrofolate ⇌ NADP + 5-10-Methylenetetrahydrofolate | cytosol | 1.5.1.5 | efc:EFAU004_00752 | -
10-Formyltetrahydrofolate:L-methionyl-tRNA N-formyltransferase | 10-Formyltetrahydrofolate + L-Methionyl-tRNA ⇌ Tetrahydrofolate + N-Formylmethionyl-tRNA + H+ | cytosol | 2.1.2.9 | exm:U719_10860 or eat:EAT1b_2867 or efc:EFAU004_02621 | -
Formate--Tetrahydrofolate Ligase | ATP + Formate + Tetrahydrofolate ⇌ ADP + Phosphate + 10-Formyltetrahydrofolate | cytosol | 6.3.4.3 | efc:EFAU004_00976 or asac:ATHSA_0965 | -
5,6,7,8-Tetrahydrofolate:Nadp+ Oxidoreductase | Folate + 2 NADPH + 2 H+ ⇌ 2 NADP + Tetrahydrofolate | cytosol | 1.5.1.3 | tmm:Tmari_1650 or efc:EFAU004_01193 or suw:SATW20_04710 or efc:EFAU004_01757 | -
5,6,7,8-tetrahydrofolate:NADP+ oxidoreductase | NADP + Tetrahydrofolate ⇌ NADPH + H+ + Dihydrofolate | cytosol | 1.5.1.3 | tmm:Tmari_1650 or efc:EFAU004_01193 or suw:SATW20_04710 or efc:EFAU004_01757 | -
Dihydrofolate:NAD+ oxidoreductase | NAD + Dihydrofolate ⇌ NADH + H+ + Folate | cytosol | 1.5.1.3 | tmm:Tmari_1650 or efc:EFAU004_01193 or suw:SATW20_04710 or efc:EFAU004_01757 | -
5,6,7,8-Tetrahydrofolate:NAD+ oxidoreductase | 2 NAD + Tetrahydrofolate ⇌ 2 NADH + 2 H+ + Folate | cytosol | 1.5.1.3 | tmm:Tmari_1650 or efc:EFAU004_01193 or suw:SATW20_04710 or efc:EFAU004_01757 | -
Dihydrofolate:NADP+ oxidoreductase | NADP + Dihydrofolate ⇌ NADPH + H+ + Folate | cytosol | 1.5.1.3 | tmm:Tmari_1650 or efc:EFAU004_01193 or suw:SATW20_04710 or efc:EFAU004_01757 | -
5,6,7,8-Tetrahydrofolate:NAD+ oxidoreductase | NADH + H+ + Dihydrofolate ⇌ NAD + Tetrahydrofolate | cytosol | 1.5.1.3 | tmm:Tmari_1650 or efc:EFAU004_01193 or suw:SATW20_04710 or efc:EFAU004_01757 | -

Subsystem: One carbon pool by folate